A KEGG organism pathway
Organism: Amycolatopsis sp. BJA-103 (Prokaryotes > Bacteria > Actinomycetota > Amycolatopsis)
The steps and any description are KEGG's general ones. This genome's genes are matched to them by orthology.

[Reactions]
(3S,6R)-6-Isopropenyl-3-methyl-2-oxo-oxepanone => (5R)-6-Hydroxy-5-isopropenyl-2-methylhexanoate. (3S,6R)-6-Isopropenyl-3-methyl-2-oxo-oxepanone + H2O <=> (5R)-6-Hydroxy-5-isopropenyl-2-methylhexanoate (R06391, EC 3.1.1.83). Catalysed by epsilon-lactone hydrolase: BKN51_31080.
(4R,7R)-4-Isopropenyl-7-methyl-2-oxo-oxepanone => (3R)-6-Hydroxy-3-isopropenyl-heptanoate. (4R,7R)-4-Isopropenyl-7-methyl-2-oxo-oxepanone + H2O <=> (3R)-6-Hydroxy-3-isopropenyl-heptanoate (R06390, EC 3.1.1.83). Catalysed by epsilon-lactone hydrolase: BKN51_31080.
Perillyl aldehyde => Perillic acid. Perillyl aldehyde + H2O + NAD+ <=> Perillic acid + NADH + H+ (R06366, EC 1.2.1.3). Catalysed by aldehyde dehydrogenase (NAD+): BKN51_13610, BKN51_38530, BKN51_13170.
(3S,6S)-6-Isopropenyl-3-methyl-2-oxo-oxepanone => (5S)-6-Hydroxy-5-isopropenyl-2-methylhexanoate. (3S,6S)-6-Isopropenyl-3-methyl-2-oxo-oxepanone + H2O <=> (5S)-6-Hydroxy-5-isopropenyl-2-methylhexanoate (R06393, EC 3.1.1.83). Catalysed by epsilon-lactone hydrolase: BKN51_31080.
(4S,7R)-4-Isopropenyl-7-methyl-2-oxo-oxepanone => (3S)-6-Hydroxy-3-isopropenyl-heptanoate. (4S,7R)-4-Isopropenyl-7-methyl-2-oxo-oxepanone + H2O <=> (3S)-6-Hydroxy-3-isopropenyl-heptanoate (R06392, EC 3.1.1.83). Catalysed by epsilon-lactone hydrolase: BKN51_31080.
(R)-Limonene => Limonene-1,2-epoxide. (R)-Limonene + NADH + Oxygen + H+ <=> Limonene-1,2-epoxide + NAD+ + H2O (R06398, EC 1.14.13.107). Catalysed by limonene 1,2-monooxygenase: BKN51_26440.
Limonene-1,2-epoxide => Limonene-1,2-diol. Limonene-1,2-epoxide + H2O <=> Limonene-1,2-diol (R05784, EC 3.3.2.8). Catalysed by limonene-1,2-epoxide hydrolase: BKN51_31885.
(S)-Limonene => (4S)-Limonene-1,2-epoxide. (S)-Limonene + NADH + H+ + Oxygen <=> (4S)-Limonene-1,2-epoxide + NAD+ + H2O (R09385, EC 1.14.13.107). Catalysed by limonene 1,2-monooxygenase: BKN51_26440.
(4S)-Limonene-1,2-epoxide => (1R,2R,4S)-Limonene-1,2-diol. (4S)-Limonene-1,2-epoxide + H2O <=> (1R,2R,4S)-Limonene-1,2-diol (R09387, EC 3.3.2.8). Catalysed by limonene-1,2-epoxide hydrolase: BKN51_31885.
(S)-Limonene => (4S)-Limonene-1,2-epoxide. (S)-Limonene + NADPH + Oxygen + H+ <=> (4S)-Limonene-1,2-epoxide + NADP+ + H2O (R09389, EC 1.14.13.107). Catalysed by limonene 1,2-monooxygenase: BKN51_26440.
(R)-Limonene => Limonene-1,2-epoxide. (R)-Limonene + NADPH + Oxygen + H+ <=> Limonene-1,2-epoxide + NADP+ + H2O (R09393, EC 1.14.13.107). Catalysed by limonene 1,2-monooxygenase: BKN51_26440.

This pathway is Limonene and pinene degradation - Amycolatopsis sp. BJA-103.
KEGG pathway amyb00903
Class: Metabolism > Metabolism of terpenoids and polyketides
